iPAE1146 (sybirg/S12_gem): Purine metabolism
Organism: Pseudomonas aeruginosa PAO1
62 reactions and 45 genes.

- H2O + GTP <-> H+ + Triphosphate + Guanosine in the cytoplasm. Nucleoside triphosphate tripolyhydrolase (EC 3.1.3.5), encoded by dgt [PA1124] or PA3043.
- H2O + dGTP <-> H+ + Deoxyguanosine + Triphosphate in the cytoplasm. dGTPase (EC 3.1.5.1), encoded by dgt [PA1124] or PA3043.
- ADP + trdrd -> H2O + trdox + dADP in the cytoplasm. ribonucleoside-diphosphate reductase (ADP) (EC 1.17.4.1), encoded by nrdA [PA1156] and nrdB [PA1155].
- ATP + dAMP <-> ADP + dADP in the cytoplasm. deoxyadenylate kinase (EC 2.7.4.11, 2.7.4.3), encoded by adk [PA3686].
- ATP + dADP <-> ADP + dATP in the cytoplasm. nucleoside-diphosphate kinase (ATP:dADP) (EC 2.7.4.6), encoded by ndk [PA3807].
- trdrd + GDP -> H2O + trdox + dGDP in the cytoplasm. ribonucleoside-diphosphate reductase (GDP) (EC 1.17.4.1), encoded by nrdA [PA1156] and nrdB [PA1155].
- ATP + dGDP <-> ADP + dGTP in the cytoplasm. nucleoside-diphosphate kinase (ATP:dGDP) (EC 2.7.4.6), encoded by ndk [PA3807].
- ATP + dGMP <-> ADP + dGDP in the cytoplasm. deoxyguanylate kinase (dGMP:ATP) (EC 2.7.4.12, 2.7.4.8), encoded by gmk [PA5336].
- H+ + H2O + Guanine -> XAN + NH3 in the cytoplasm. guanine deaminase (EC 3.5.4.3), encoded by PA1521 or PA0134.
- NAD + H2O + HYXN <-> NADH + H+ + XAN in the cytoplasm. xanthine dehydrogenase (EC 1.17.1.4, 1.1.1.204), encoded by xdhB [PA1523] and xdhA [PA1524] and PA1522.
- NAD + H2O + XAN -> NADH + H+ + Urate in the cytoplasm. xanthine dehydrogenase (EC 1.17.1.4, 1.1.1.204), encoded by xdhB [PA1523] and xdhA [PA1524] and PA1522.
- 2 H2O + Urate + O2 -> CO2 + H2O2 + Allantoin in the cytoplasm. uricase (EC 1.7.3.3), encoded by PA2366.
- H2O + Allantoin <-> H+ + Allantoate in the cytoplasm. allantoinase (EC 3.5.2.5), no gene assigned.
- H2O + Allantoate <-> Urea + Ureidoglycolate in the cytoplasm. allantoicase (EC 3.5.3.4), encoded by alc [PA1515].
- 2 H+ + H2O + Ureidoglycolate -> CO2 + 2 NH3 + Glyoxalate in the cytoplasm. Ureidoglycolate hydrolase (EC 3.5.3.19), encoded by PA1514.
- H+ [cytoplasm] + H2O [cytoplasm] + ATP [cytoplasm] + K+ [extracellular] <-> 2 H+ [extracellular] + Phosphate [cytoplasm] + ADP [cytoplasm] + K+ [cytoplasm]. H+/K+-exchanging ATPase, encoded by kdpB [PA1634] or kdpC [PA1635] or kdpA [PA1633].
- ATP -> PPi + cAMP in the cytoplasm. adenylate cyclase (EC 4.6.1.1), encoded by exoY [PA2191] or cyaA [PA5272] or cyaB [PA3217].
- H2O + AppppA -> 2 ADP in the cytoplasm. Ap4A hydrolase, reversible (EC 3.6.1.41), encoded by apaH [PA0590].
- ATP + GTP <-> AMP + Guanosine 5'-triphosphate,3'-diphosphate in the cytoplasm. GTP diphosphokinase (EC 2.7.6.5), encoded by relA [PA0934].
- ATP + trdrd -> H2O + trdox + dATP in the cytoplasm. ribonucleoside-triphosphate reductase (ATP) (EC 1.17.4.2), encoded by nrdD [PA1920].
- trdrd + CTP -> H2O + trdox + dCTP in the cytoplasm. ribonucleoside-triphosphate reductase (CTP) (EC 1.17.4.2), encoded by nrdD [PA1920].
- trdrd + GTP -> H2O + trdox + dGTP in the cytoplasm. ribonucleoside-triphosphate reductase (GTP) (EC 1.17.4.2), encoded by nrdD [PA1920].
- trdrd + UTP -> H2O + trdox + dUTP in the cytoplasm. ribonucleoside-triphosphate reductase (UTP) (EC 1.17.4.2), encoded by nrdD [PA1920].
- H2O + AMP -> H+ + Phosphate + Adenosine in the cytoplasm. 5'-nucleotidase (AMP) (EC 3.1.3.5), encoded by surE [PA3625].
- H2O + Adenosine <-> D-Ribose + Adenine in the cytoplasm. purine nucleosidase (adenosine) (EC 3.2.2.1, 3.2.2.7, 3.2.2.8), encoded by nuh [PA0143].
- H2O + Inosine <-> HYXN + D-Ribose in the cytoplasm. purine nucleosidase (inosine) (EC 3.2.2.1, 3.2.2.2, 3.2.2.8), encoded by nuh [PA0143].
- HYXN + PRPP -> IMP + PPi in the cytoplasm. hypoxanthine phosphoribosyltransferase (Hypoxanthine) (EC 2.4.2.8), encoded by PA4645.
- NAD + H2O + IMP <-> NADH + H+ + XMP in the cytoplasm. IMP dehydrogenase (EC 1.1.1.205), encoded by guaB [PA3770].
- H2O + XMP -> H+ + Phosphate + Xanthosine in the cytoplasm. 5'-nucleotidase (XMP) (EC 3.1.3.5), encoded by surE [PA3625].
- H2O + ATP + L-Glutamine + XMP -> H+ + L-Glutamate + PPi + AMP + GMP in the cytoplasm. GMP synthase (glutamine-hydrolysing) (EC 6.3.5.2), encoded by guaA [PA3769].
- H2O + GMP -> H+ + Phosphate + Guanosine in the cytoplasm. 5'-nucleotidase (GMP) (EC 3.1.3.5), encoded by surE [PA3625].
- ATP + GMP <-> ADP + GDP in the cytoplasm. guanylate kinase (GMP:ATP) (EC 2.7.4.8), encoded by gmk [PA5336].
- H2O + IMP -> H+ + Phosphate + Inosine in the cytoplasm. 5'-nucleotidase (IMP) (EC 3.1.3.5), encoded by surE [PA3625].
- H2O + IMP <-> FAICAR in the cytoplasm. IMP cyclohydrolase (EC 3.5.4.10), encoded by purH [PA4854].
- 10-Formyltetrahydrofolate + AICAR <-> Tetrahydrofolate + FAICAR in the cytoplasm. phosphoribosylaminoimidazolecarboxamide formyltransferase (EC 2.1.2.3), encoded by purH [PA4854].
- L-Aspartate + IMP + GTP -> 2 H+ + Phosphate + GDP + Adenylosuccinate in the cytoplasm. adenylosuccinate synthetase (EC 6.3.4.4), encoded by purA [PA4938].
- Adenylosuccinate <-> Fumarate + AMP in the cytoplasm. adenylsuccinate lyase (EC 4.3.2.2), encoded by purB [PA2629].
- SAICAR <-> Fumarate + AICAR in the cytoplasm. adenylosuccinate lyase (EC 4.3.2.2), encoded by purB [PA2629].
- H+ + H2O + Adenine -> HYXN + NH3 in the cytoplasm. adenine deaminase (EC 3.5.4.2), encoded by PA0148.
- PRPP + Adenine -> PPi + AMP in the cytoplasm. adenine phosphoribosyltransferase (EC 2.4.2.7, 2.4.2.8), encoded by apt [PA1543].
- H2O + AMP <-> ribose-5-phosphate + Adenine in the cytoplasm. AMP nucleosidase (EC 3.2.2.4), encoded by amn [PA3970].
- H+ + H2O + Adenosine -> NH3 + Inosine in the cytoplasm. Adenosine deaminase (EC 3.5.4.4), encoded by PA0148.
- ATP + Adenosine <-> ADP + AMP in the cytoplasm. adenosine kinase (EC 2.7.1.20, 2.7.1.74), encoded by rbsK [PA1950].
- H2O + dAMP -> H+ + Phosphate + Deoxyadenosine in the cytoplasm. 5'-nucleotidase (dAMP) (EC 3.1.3.5), encoded by surE [PA3625].
- H+ + H2O + Deoxyadenosine -> NH3 + Deoxyinosine in the cytoplasm. Deoxyadenosine deaminase (EC 3.5.4.4), encoded by PA0148.
- H2O + dGMP -> H+ + Phosphate + Deoxyguanosine in the cytoplasm. 5'-nucleotidase (dGMP) (EC 3.1.3.5), encoded by surE [PA3625].
- AMP + ITP <-> ADP + IDP in the cytoplasm. adentylate kinase (ITP) (EC 2.7.4.3), encoded by adk [PA3686].
- ATP + AMP <-> 2 ADP in the cytoplasm. adenylate kinase (EC 2.7.4.3), encoded by adk [PA3686].
- AMP + GTP <-> ADP + GDP in the cytoplasm. guanylate kinase (aMP:gTP), encoded by adk [PA3686].
- ATP + GDP <-> ADP + GTP in the cytoplasm. nucleoside-diphosphate kinase (ATP:GDP) (EC 2.7.4.6), encoded by ndk [PA3807].
- Guanine + PRPP -> PPi + GMP in the cytoplasm. guanine phosphoribosyltransferase (EC 2.4.2.7, 2.4.2.8, 2.4.2.22), encoded by PA4645.
- ATP + Glycine + 5-Phosphoribosylamine -> H+ + Phosphate + ADP + GAR in the cytoplasm. phosphoribosylglycinamide synthase (EC 6.3.4.13), encoded by purD [PA4855].
- 10-Formyltetrahydrofolate + GAR -> H+ + Tetrahydrofolate + N-Formyl-GAR in the cytoplasm. phosphoribosylglycinamide formyltransferase, irreversible (EC 2.1.2.2), encoded by purN [PA0944] or purT [PA3751].
- H2O + ATP + L-Glutamine + N-Formyl-GAR -> H+ + Phosphate + ADP + L-Glutamate + 5'-Phosphoribosylformylglycinamidine in the cytoplasm. phosphoribosylformylglycinamidine synthase (EC 6.3.5.3), encoded by purL [PA3763].
- ATP + 5'-Phosphoribosylformylglycinamidine <-> H+ + Phosphate + ADP + AIR in the cytoplasm. phosphoribosylaminoimidazole synthetase (EC 6.3.3.1), encoded by purM [PA0945].
- ATP + H2CO3 + AIR <-> H+ + Phosphate + ADP + 5'-Phosphoribosyl-4-carboxy-5-aminoimidazole in the cytoplasm. NCAIR synthetase and NCAIR mutase, encoded by purK [PA5425] and purE [PA5426].
- H+ + 5'-Phosphoribosyl-4-carboxy-5-aminoimidazole -> CO2 + AIR in the cytoplasm. phosphoribosylaminoimidazole carboxylase (EC 4.1.1.21), encoded by purK [PA5425] or purE [PA5426].
- H2O + CO2 + ATP + AIR -> 2 H+ + Phosphate + ADP + 5'-Phosphoribosyl-4-carboxy-5-aminoimidazole in the cytoplasm. phosphoribosylaminoimidazole carboxylase (ATP-dependent), encoded by purK [PA5425].
- L-Aspartate + ATP + 5'-Phosphoribosyl-4-carboxy-5-aminoimidazole -> 2 H+ + Phosphate + ADP + SAICAR in the cytoplasm. phosphoribosylaminoimidazolesuccinocarboxamide synthase (EC 6.3.2.6), encoded by purC [PA1013].
- ATP + Formate + GAR -> H+ + Phosphate + ADP + N-Formyl-GAR in the cytoplasm. Phosphoribosylglycinamide formyltransferase 2 (EC 2.1.2.-), encoded by purT [PA3751].
- H2O + Guanosine 3',5'-bis(diphosphate) -> PPi + GDP in the cytoplasm. Guanosine-3',5'-bis(diphosphate) 3'-pyrophosphohydrolase (EC 3.1.7.2), encoded by spoT [PA5338].
- H+ + 5-phosphoribosyl-5-carboxyaminoimidazole -> 5'-Phosphoribosyl-4-carboxy-5-aminoimidazole in the cytoplasm. 5-carboxyamino-1-(5-phospho-D-ribosyl)imidazole carboxymutase (EC 5.4.99.18), encoded by purE [PA5426].